Taurine and hypotaurine metabolism in Thermincola potens (strain JR)
Subsystem of Path2Models BMID000000141708, a genome-scale metabolic model of Thermincola potens (strain JR). It holds 3 reactions and 9 genes.
The model assigns no subsystems; reactions are grouped by the KEGG pathway of their KEGG reaction, so a group may be only a fragment of its pathway. Arrows are two-way because the pipeline did not curate directions.

1. acetyl-CoA:phosphate acetyltransferase, EC 2.3.1.8
   CoA + acetyl phosphate(2-) <-> acetyl-CoA(4-) + phosphate  (intracellular)
   Genes: TherJR_0625 or TherJR_2082 or MetaCyc_GHIM_2126_MONOMER

2. ATP:acetate phosphotransferase, EC 2.7.2.1, 2.7.2.15
   acetyl phosphate(2-) + ADP <-> acetate + ATP  (intracellular)
   Genes: TherJR_0049 or TherJR_0613 or MetaCyc_GHIM_56_MONOMER or MetaCyc_GHIM_638_MONOMER

3. L-glutamate:NAD+ oxidoreductase (deaminating), EC 1.4.1.2, 1.4.1.3, 1.4.1.4
   H2O + NAD(+) + L-glutamate <-> H(+) + NADH(2-) + NH4(+) + 2-oxoglutarate  (intracellular)
   Genes: TherJR_1707 or TherJR_2387